Porphyrin and chlorophyll metabolism in Methylomonas methanica (strain MC09)
Subsystem of Path2Models BMID000000141724, a genome-scale metabolic model of Methylomonas methanica (strain MC09). It holds 46 reactions and 56 genes.
The model assigns no subsystems; reactions are grouped by the KEGG pathway of their KEGG reaction, so a group may be only a fragment of its pathway. Arrows are two-way because the pipeline did not curate directions.

1. protoheme IX farnesyltransferase, EC 2.5.1.-
   H2O + heme b + Farnesyl diphosphate ⇌ diphosphate(3-) + ferroheme o  (intracellular)
   Genes: Metme_4126 or MetaCyc_GH4A_4171_MONOMER

2. R07412
   ferroheme o ⇌ heme a  (intracellular)
   Genes: Metme_1917

3. L-glutamate:tRNA(Glu) ligase (AMP-forming), EC 6.1.1.17, 6.1.1.24
   ATP + L-glutamate + tRNA(Glu) ⇌ diphosphate(3-) + AMP + L-glutamyl-tRNA(Glu)  (intracellular)
   Genes: Metme_3892 or MetaCyc_GH4A_3934_MONOMER

4. L-glutamate-semialdehyde: NADP+ oxidoreductase(L-glutamyl-tRNA(Glu)-forming), EC 1.2.1.70
   H(+) + NADPH + L-glutamyl-tRNA(Glu) ⇌ (S)-4-amino-5-oxopentanoic acid zwitterion + NADP(+) + tRNA(Glu)  (intracellular)
   Genes: Metme_3837 or MetaCyc_GH4A_3876_MONOMER

5. (S)-4-Amino-5-oxopentanoate 4,5-aminomutase, EC 5.4.3.8
   5-aminolevulinate ⇌ (S)-4-amino-5-oxopentanoic acid zwitterion  (intracellular)
   Genes: Metme_4612 or MetaCyc_GH4A_4663_MONOMER

6. magnesium-protoporphyrin-IX 13-monomethyl ester,NADPH:oxygen oxidoreductase (hydroxylating), EC 1.14.13.81
   H2O + NADP(+) + 131-hydroxy-magnesium-protoporphyrin IX 13-monomethyl ester ⇌ H(+) + dioxygen + NADPH + magnesium-protoporphyrin IX 13-monomethyl ester  (intracellular)

7. S-adenosyl-L-methionine:magnesium-protoporphyrin-IX O-methyltransferase, EC 2.1.1.11
   S-adenosyl-L-homocysteine + magnesium-protoporphyrin IX 13-monomethyl ester ⇌ S-adenosyl-L-methionine + Mg-protoporphyrin  (intracellular)

8. coproporphyrinogen-III:S-adenosyl-L-methionine oxidoreductase(decarboxylating), EC 1.3.99.22
   2 CO(2) + 2 5'-deoxyadenosine + protoporphyrinogen(2-) + 2 L-methionine zwitterion ⇌ 2 S-adenosyl-L-methionine + coproporphyrinogen III(4-)  (intracellular)
   Genes: Metme_2342 or Metme_4440 or Metme_0156 or MetaCyc_GH4A_2366_MONOMER or MetaCyc_GH4A_4490_MONOMER

9. S-adenosyl-L-methionine:uroporphyrin-III C-methyltransferase, EC 2.1.1.107
   H(+) + 2 S-adenosyl-L-homocysteine + dihydrosirohydrochlorin ⇌ 2 S-adenosyl-L-methionine + uroporphyrinogen III(8-)  (intracellular)
   Genes: Metme_3717 or Metme_4115

10. S-adenosyl-L-methionine:precorrin-4 C11 methyltransferase, EC 2.1.1.133
   H(+) + precorrin-5(8-) + S-adenosyl-L-homocysteine ⇌ precorrin-4(8-) + S-adenosyl-L-methionine  (intracellular)
   Genes: MetaCyc_GH4A_3750_MONOMER

11. Uroporphyrinogen-III carboxy-lyase, EC 4.1.1.37
   4 H(+) + uroporphyrinogen III(8-) ⇌ 4 CO(2) + coproporphyrinogen III(4-)  (intracellular)
   Genes: Metme_0424 or MetaCyc_GH4A_431_MONOMER

12. Coproporphyrinogen:oxygen oxidoreductase(decarboxylating), EC 1.3.3.3
   2 H(+) + dioxygen + coproporphyrinogen III(4-) ⇌ 2 CO(2) + 2 H2O + protoporphyrinogen(2-)  (intracellular)
   Genes: Metme_0156 or Metme_2342 or Metme_4440 or MetaCyc_GH4A_156_MONOMER

13. Uroporphyrinogen I carboxy-lyase, EC 4.1.1.37
   4 H(+) + uroporphyrinogen I ⇌ 4 CO(2) + coproporphyrinogen I  (intracellular)
   Genes: Metme_0424 or MetaCyc_GH4A_431_MONOMER

14. L-threonine-O-3-phosphate carboxy-lyase, EC 4.1.1.81
   H(+) + O-phosphonato-L-threonine(2-) ⇌ CO(2) + (R)-1-ammoniopropan-2-yl phosphate(1-)  (intracellular)
   Genes: MetaCyc_GH4A_349_MONOMER

15. adenosylcobyric acid:(R)-1-aminopropan-2-yl phosphate ligase, EC 6.3.1.10
   H(+) + ADP + adenosylcobinamide phosphate(1-) + phosphate ⇌ (R)-1-ammoniopropan-2-yl phosphate(1-) + ATP + adenosylcobyrate  (intracellular)
   Genes: Metme_0349 or Metme_0350 or MetaCyc_GH4A_350_MONOMER

16. R05225, EC 6.3.5.10
   4 H(+) + 4 ADP + adenosylcobyrate + 4 L-glutamate + 4 phosphate ⇌ adenosylcob(III)yrinate a,c-diamide + 4 H2O + 4 ATP + 4 L-glutamine zwitterion  (intracellular)
   Genes: Metme_0237 or MetaCyc_GH4A_237_MONOMER

17. ATP:cob(I)yrinic acid-a,c-diamide Cobeta-adenosyltransferase, EC 2.5.1.17
   H(+) + ATP + Cob(I)yrinate a,c diamide ⇌ adenosylcob(III)yrinate a,c-diamide + triphosphate(4-)  (intracellular)
   Genes: Metme_3022

18. ATP:cobinamide Cobeta-adenosyltransferase, EC 2.5.1.17
   H(+) + cob(I)inamide + ATP ⇌ triphosphate(4-) + adenosylcobinamide  (intracellular)
   Genes: Metme_3022 or MetaCyc_GH4A_3046_MONOMER

19. R05221, EC 2.7.1.156
   H(+) + ADP + adenosylcobinamide phosphate(1-) ⇌ ATP + adenosylcobinamide  (intracellular)
   Genes: Metme_0229

20. R06558, EC 2.7.1.156
   H(+) + GTP + adenosylcobinamide ⇌ H(+) + GDP(2-) + adenosylcobinamide phosphate(1-)  (intracellular)
   Genes: Metme_0229

21. R05222, EC 2.7.7.62
   H(+) + GTP + adenosylcobinamide phosphate(1-) ⇌ diphosphate(3-) + adenosylcobinamide-GDP  (intracellular)
   Genes: Metme_0229 or MetaCyc_GH4A_229_MONOMER

22. R05223, EC 2.7.8.26
   H(+) + GMP(3-) + adenosylcobalamin ⇌ adenosylcobinamide-GDP + alpha-ribazole  (intracellular)
   Genes: Metme_0235 or MetaCyc_GH4A_235_MONOMER

23. R04594, EC 3.1.3.73
   alpha-ribazole + phosphate ⇌ alpha-ribazole 5'-phosphate(2-) + H2O  (intracellular)

24. Nicotinate-nucleotide:dimethylbenzimidazole phospho-D-ribosyltransferase, EC 2.4.2.21
   H(+) + alpha-ribazole 5'-phosphate(2-) + nicotinate ⇌ 5,6-dimethylbenzimidazole + nicotinate beta-D-ribonucleotide  (intracellular)
   Genes: Metme_0230 or MetaCyc_GH4A_230_MONOMER

25. adenosylcobyric acid:(R)-1-aminopropan-2-ol ligase (ADP-forming), EC 6.3.1.10
   H(+) + adenosylcobinamide + ADP + phosphate ⇌ (2R)-2-hydroxypropylammonium + ATP + adenosylcobyrate  (intracellular)
   Genes: Metme_0349 or Metme_0350

26. adenosylcobinamide amidohydrolase, EC 3.5.1.90
   H2O + adenosylcobinamide ⇌ (2R)-2-hydroxypropylammonium + adenosylcobyrate  (intracellular)
   Genes: Metme_0349 or Metme_0350

27. ATP:cob(I)alamin Co-beta-adenosyltransferase, EC 2.5.1.17
   H(+) + ATP + cob(I)alamin ⇌ triphosphate(4-) + adenosylcobalamin  (intracellular)
   Genes: MetaCyc_GH4A_3046_MONOMER

28. R05224, EC 6.3.5.9
   2 H2O + 2 ATP + 2 L-glutamine zwitterion + hydrogenobyrinate ⇌ 2 H(+) + 2 ADP + 2 L-glutamate + 2 phosphate + hydrogenobyrinate a,c-diamide  (intracellular)
   Genes: Metme_3023 or MetaCyc_GH4A_1258_MONOMER or MetaCyc_GH4A_1956_MONOMER or MetaCyc_GH4A_2179_MONOMER or MetaCyc_GH4A_3088_MONOMER or MetaCyc_GH4A_4099_MONOMER or MetaCyc_GH4A_4106_MONOMER or MetaCyc_GH4A_4564_MONOMER

29. cobyrinate:L-glutamine amido-ligase (ADP-forming), EC 6.3.5.11
   2 H(+) + 2 ADP + 2 L-glutamate + 2 phosphate + cob(II)yrinic acid a,c diamide(4-) ⇌ cob(II)yrinate(6-) + 2 H2O + 2 ATP + 2 L-glutamine zwitterion  (intracellular)
   Genes: Metme_3023

30. hydrogenobyrinic-acid-a,c-diamide:cobalt cobalt-ligase (ADP-forming), EC 6.6.1.2
   H2O + ATP + Co(2+) + hydrogenobyrinate a,c-diamide ⇌ 3 H(+) + ADP + phosphate + cob(II)yrinic acid a,c diamide(4-)  (intracellular)
   Genes: Metme_3683 or Metme_3684 or MetaCyc_GH4A_3713_MONOMER or MetaCyc_GH4A_3714_MONOMER

31. protoporphyrinogen IX:menaquinone oxidoreductase, EC 1.3.5.3
   Protoporphyrin + 3 Menaquinol ⇌ protoporphyrinogen(2-) + 3 Menaquinone  (intracellular)
   Genes: Metme_3250

32. protoporphyrinogen-IX:oxygen oxidoreductase, EC 1.3.3.4
   3 hydrogen peroxide + Protoporphyrin ⇌ protoporphyrinogen(2-) + 3 dioxygen  (intracellular)
   Genes: Metme_3250 or MetaCyc_GH4A_3275_MONOMER

33. Bilirubin:oxygen oxidoreductase, EC 1.3.3.5
   2 H2O + 2 biliverdin(2-) ⇌ dioxygen + 2 bilirubin(2-)  (intracellular)
   Genes: MetaCyc_GH4A_4329_MONOMER

34. magnesium-protoporphyrin-IX 13-monomethyl ester,NADPH:oxygen oxidoreductase (hydroxylating), EC 1.14.13.81
   2 H2O + NADP(+) + 131-oxo-magnesium-protoporphyrin IX 13-monomethyl ester ⇌ H(+) + dioxygen + NADPH + 131-hydroxy-magnesium-protoporphyrin IX 13-monomethyl ester  (intracellular)

35. magnesium-protoporphyrin-IX 13-monomethyl ester,NADPH:oxygen oxidoreductase (hydroxylating), EC 1.14.13.81
   2 H2O + NADP(+) + divinyl protochlorophyllide a ⇌ H(+) + dioxygen + NADPH + 131-oxo-magnesium-protoporphyrin IX 13-monomethyl ester  (intracellular)

36. Hydroxymethylbilane hydro-lyase(cyclizing), EC 4.2.1.75
   H2O + uroporphyrinogen III(8-) ⇌ preuroporphyrinogen(8-)  (intracellular)
   Genes: Metme_4114

37. porphobilinogen:(4-[2-carboxyethyl]-3-[carboxymethyl]pyrrol-2-yl)methyltransferase (hydrolysing), EC 2.5.1.61, 4.2.1.24, 4.3.1.8
   H2O + 4 porphobilinogen(1-) ⇌ 4 NH4(+) + preuroporphyrinogen(8-)  (intracellular)
   Genes: Metme_4113

38. Magnesium-protoporphyrin IX chelatase, EC 6.6.1.1
   H2O + ATP + Mg(2+) + Protoporphyrin ⇌ 3 H(+) + ADP + phosphate + Mg-protoporphyrin  (intracellular)
   Genes: MetaCyc_GH4A_287_MONOMER

39. Chlorophyllide-a:NADP+ 7,8-oxidoreductase, EC 1.3.1.33
   H(+) + NADPH + monovinyl protochlorophyllide a ⇌ NADP(+) + chlorophyllide a  (intracellular)

40. ATP-dependent ferredoxin:protochlorophyllide-a 7,8-oxidoreductase, EC 1.3.7.7
   reduced ferredoxin + 2 ATP + chlorophyllide a ⇌ oxidized ferredoxin + 2 ADP + 2 phosphate + monovinyl protochlorophyllide a  (intracellular)

41. chlorophyllide-a:NADP+ oxidoreductase, EC 1.3.1.33, 1.3.1.75
   H(+) + NADPH + divinyl protochlorophyllide a ⇌ NADP(+) + monovinyl protochlorophyllide a  (intracellular)

42. protoheme ferro-lyase (protoporphyrin-forming), EC 4.99.1.1
   2 H(+) + heme b ⇌ Fe(2+) + Protoporphyrin  (intracellular)
   Genes: Metme_1078 or MetaCyc_GH4A_1100_MONOMER

43. S-Adenosyl-L-methionine:uroporphyrin-III C-methyltransferase, EC 4.99.1.4
   H(+) + 2 H(+) + siroheme ⇌ Fe(2+) + sirohydrochlorin  (intracellular)
   Genes: Metme_3717

44. S-Adenosyl-L-methionine:uroporphyrin-III C-methyltransferase, EC 1.3.1.76, 2.1.1.107
   H(+) + NADH(2-) + sirohydrochlorin ⇌ NAD(+) + dihydrosirohydrochlorin  (intracellular)
   Genes: Metme_3717

45. 5-aminolevulinate hydro-lyase (adding 5-aminolevulinate and cyclizing; porphobilinogen-forming), EC 4.2.1.24
   H(+) + 2 H2O + porphobilinogen(1-) ⇌ 2 5-aminolevulinate  (intracellular)
   Genes: Metme_4085 or MetaCyc_GH4A_4127_MONOMER

46. Precorrin 8X 11,12-methylmutase, EC 5.4.1.2
   H(+) + precorrin-8X(7-) ⇌ hydrogenobyrinate  (intracellular)

Genes: Metme_2342, Metme_4440, Metme_0156, MetaCyc_GH4A_2366_MONOMER, MetaCyc_GH4A_4490_MONOMER, MetaCyc_GH4A_156_MONOMER, Metme_4126, MetaCyc_GH4A_4171_MONOMER, Metme_1078, MetaCyc_GH4A_1100_MONOMER, Metme_0424, MetaCyc_GH4A_431_MONOMER, Metme_4114, Metme_3717, Metme_4115, Metme_4113, Metme_4085, MetaCyc_GH4A_4127_MONOMER, Metme_4612, MetaCyc_GH4A_4663_MONOMER, Metme_3837, MetaCyc_GH4A_3876_MONOMER, Metme_3892, MetaCyc_GH4A_3934_MONOMER, Metme_3023, MetaCyc_GH4A_1258_MONOMER, MetaCyc_GH4A_1956_MONOMER, MetaCyc_GH4A_2179_MONOMER, MetaCyc_GH4A_3088_MONOMER, MetaCyc_GH4A_4099_MONOMER, MetaCyc_GH4A_4106_MONOMER, MetaCyc_GH4A_4564_MONOMER, Metme_3683, Metme_3684, MetaCyc_GH4A_3713_MONOMER, MetaCyc_GH4A_3714_MONOMER, Metme_3022, Metme_0237, MetaCyc_GH4A_237_MONOMER, MetaCyc_GH4A_3046_MONOMER, Metme_0229, MetaCyc_GH4A_229_MONOMER, Metme_0235, MetaCyc_GH4A_235_MONOMER, Metme_0230, MetaCyc_GH4A_230_MONOMER, Metme_1917, Metme_0349, Metme_0350, MetaCyc_GH4A_350_MONOMER, Metme_3250, MetaCyc_GH4A_3275_MONOMER, MetaCyc_GH4A_3750_MONOMER, MetaCyc_GH4A_349_MONOMER, MetaCyc_GH4A_4329_MONOMER, MetaCyc_GH4A_287_MONOMER